Lysine metabolism in Aeromonas veronii AMC35
Subsystem of AGORA2 Aeromonas veronii AMC35, a genome-scale metabolic model of Aeromonas veronii AMC35, version 2.01. It holds 16 reactions and 24 genes.

reaction | equation | compartment | EC | gene rule | PMID
2-oxodipate:lipoamide 2-oxidoreductase(decarboxylating and acceptor-succinylating) | 2-oxoadipate(2-) + CoA + NAD+ → CO2 + glutaryl-CoA(5-) + NADH | cytosol | - | WP_005363067.1 | -
3-aminobutyryl-CoA ammonia-lyase | L-3-Aminobutyryl-CoA + H+ → crotonoyl-CoA(4-) + Ammonium | cytosol | 4.3.1.14 | WP_005361624.1 | -
Lysine biosynthesis AAA pathway 2/AcetylCoA to Lysine | N2-Acetyl-L-aminoadipyl-delta-phosphate + NADPH → N2-Acetyl-L-aminoadipate semialdehyde + NADP+ + phosphate | cytosol | - | WP_005344937.1 or WP_005360250.1 or HMPREF1170_RS11880 or HMPREF1170_RS14730 | -
Acetyl-L,L-diaminopimelate aminotransferase | 2-Oxoglutarate + N6-Acetyl-LL-2,6-diaminoheptanedioate ⇌ N Acetyl L 2 amino 6 oxopimelate + L-glutamate | cytosol | 2.6.1.- | 1073385.3.1127.peg or 1073385.3.3285.peg | -
succinyldiaminopimelate transaminase | 2-Oxoglutarate + N-Succinyl-LL-2,6-diaminoheptanedioate ⇌ L-glutamate + N-Succinyl-2-L-amino-6-oxoheptanedioate | cytosol | 2.6.1.17 | 1073385.3.3504_8.peg | -
N2-(D-1-carboxylethyl)-L-lysine:NADP+ oxidoreductase (L-lysine-forming) | H2O + Lysopine + NADP+ ⇌ H+ + L-lysine + NADPH + Pyruvate | cytosol | - | WP_005357948.1 or HMPREF1170_RS04910 | -
lysine decarboxylase | H+ + L-lysine → 1,5-Diaminopentane + CO2 | cytosol | 4.1.1.18 | WP_005344160.1 or HMPREF1170_RS07385 | -
Lysine racemase | L-lysine ⇌ D-lysine | cytosol | - | HMPREF1170_RS02770 or HMPREF1170_RS12120 | -
4-hydroxy-tetrahydrodipicolinate synthase | L-Aspartate 4-semialdehyde + Pyruvate ⇌ 4-hydroxy-tetrahydrodipicolinate + H2O + H+ | cytosol | - | 1073385.3.1152.peg or 1073385.3.910.peg | -
4-hydroxy-tetrahydrodipicolinate reductase | 4-hydroxy-tetrahydrodipicolinate + H+ + NADH ⇌ H2O + NAD+ + 2,3,4,5-Tetrahydrodipicolinate | cytosol | - | 1073385.3.3088.peg | -
tetrahydrodipicolinate succinylase | H2O + Succinyl-CoA + 2,3,4,5-Tetrahydrodipicolinate → CoA + N-Succinyl-2-L-amino-6-oxoheptanedioate | cytosol | 2.3.1.117 | 1073385.3.1409.peg | -
N-acetyl-L,L-diaminopimelate deacetylase | H2O + N6-Acetyl-LL-2,6-diaminoheptanedioate ⇌ LL-2,6-Diaminoheptanedioate + Acetate | cytosol | 3.5.1.47 | 1073385.3.164_17.peg | -
diaminopimelate epimerase | LL-2,6-Diaminoheptanedioate ⇌ meso-2,6-Diaminoheptanedioate | cytosol | 5.1.1.7 | HMPREF1170_RS00825 or WP_005336371.1 | -
HMR 6975 | S-Adenosyl-L-methionine + Peptidyl-L-lysine → Protein N6-Methyl-L-Lysine + S-Adenosyl-L-homocysteine | cytosol | 2.1.1.43 | HMPREF1170_RS12760 | -
S-Adenosyl-L-Methionine:Cytochrome-C-L-Lysine N6-Methyltransferase | Protein N6-Methyl-L-Lysine + S-Adenosyl-L-methionine → Protein N6,N6-dimethyl-L-lysine + S-Adenosyl-L-homocysteine | cytosol | 2.1.1.43 | HMPREF1170_RS12760 | -
succinyl-diaminopimelate desuccinylase | H2O + N-Succinyl-LL-2,6-diaminoheptanedioate → LL-2,6-Diaminoheptanedioate + Succinate | cytosol | 3.5.1.18 | 1073385.3.1771.peg | -

Genes: WP_005363067.1, WP_005361624.1, 1073385.3.3088.peg, 1073385.3.1152.peg, 1073385.3.910.peg, WP_005344937.1, WP_005360250.1, HMPREF1170_RS11880, HMPREF1170_RS14730, 1073385.3.1127.peg, 1073385.3.3285.peg, WP_005357948.1, HMPREF1170_RS04910, 1073385.3.164_17.peg, HMPREF1170_RS00825, WP_005336371.1, HMPREF1170_RS12760, WP_005344160.1, HMPREF1170_RS07385, HMPREF1170_RS02770, HMPREF1170_RS12120, 1073385.3.1771.peg, 1073385.3.3504_8.peg, 1073385.3.1409.peg